AGORA2 Escherichia coli KTE186: Arginine and proline metabolism
Organism: Escherichia coli KTE186
44 reactions and 68 genes.

1. 1-Pyrroline-4-hydroxy-2-carboxylate aminohydrolase (decyclizing) (1P4H2CBXLAH), EC 3.5.4.22
   1-Pyrroline-4-hydroxy-2-carboxylate + H2O + H+ <-> 2,5-Dioxopentanoate + Ammonium  (cytosol)
   Genes: A13I_RS10090
   MetaNetX MNXR93752

2. 5-deoxyadenosine nuclosidase (5DOAN)
   5-Deoxyadenosine + H2O -> 5-deoxyribose + Adenine  (cytosol)

3. acetylornithine transaminase (ACOTA), EC 2.6.1.11
   N(2)-acetyl-L-ornithine + 2-Oxoglutarate <-> 2-acetamido-5-oxopentanoate + L-glutamate  (cytosol)
   Genes: 1181732.3.2083_7.peg
   MetaNetX MNXR30610

4. glutamate 5-kinase (GLU5K), EC 2.7.2.11
   ATP + L-glutamate -> ADP + L-Glutamate 5-phosphate  (cytosol)
   Genes: 1181732.3.2967.peg
   MetaNetX MNXR32778

5. Glutamate-5-semialdehyde dehydrogenase, reversible (G5SDr), EC 1.2.1.41
   L-Glutamate 5-phosphate + H+ + NADPH <-> L-Glutamate 5-semialdehyde + NADP+ + phosphate  (cytosol)
   Genes: 1181732.3.2968.peg
   MetaNetX MNXR2454

6. ornithine transacetylase (ORNTAC), EC 2.3.1.35
   N(2)-acetyl-L-ornithine + L-glutamate <-> N-acetyl-L-glutamate(2-) + Ornithine  (cytosol)
   Genes: 1181732.3.2082_17.peg
   MetaNetX MNXR32051

7. acetylglutamate kinase (ACGK), EC 2.7.2.8
   N-acetyl-L-glutamate(2-) + ATP -> N-acetyl-L-gamma-glutamyl phosphate(3-) + ADP  (cytosol)
   Genes: (A13I_RS14780 or WP_001314334.1) or (WP_001314334.1 or A13I_RS14780)
   MetaNetX MNXR382

8. L-Arginine:glycine amidinotransferase (ARGAMDTR)
   4-Aminobutanoate + L-arginine <-> 4-Guanidinobutanoate + Ornithine  (cytosol)
   Genes: A13I_RS08390 or A13I_RS14840 or A13I_RS11945 or A13I_RS22785

9. 4-Guanidinobutanoate amidinohydrolase (4GBTAH)
   4-Guanidinobutanoate + H2O <-> 4-Aminobutanoate + Urea  (cytosol)
   Genes: WP_000069181.1 or A13I_RS10410

10. Adenosylmethionine Decarboxylase (ADMDC), EC 4.1.1.50
   S-Adenosyl-L-methionine + H+ -> S-Adenosylmethioninamine + CO2  (cytosol)
   Genes: A13I_RS11380
   Rhea 15984; KEGG R00178; MetaNetX MNXR95455

11. allophanate hydrolase (ALPHNH), EC 3.5.1.54
   Allophanate + H2O + 3 H+ -> 2 CO2 + 2 Ammonium  (cytosol)
   Genes: A13I_RS08925 and A13I_RS08930
   MetaNetX MNXR81667

12. amidase (AMID), EC 3.5.1.4
   4-Guanidinobutanamide + H2O -> 4-Guanidinobutanoate + Ammonium  (cytosol)
   Genes: A13I_RS10775
   MetaNetX MNXR81677

13. amidase (AMID2), EC 3.5.1.4
   H2O + 2-Phenylacetamide -> Ammonium + phenylacetate  (cytosol)
   Genes: A13I_RS10775
   MetaNetX MNXR81678

14. amidase (AMID4), EC 3.5.1.4
   Acetamide + H2O -> Acetate + Ammonium  (cytosol)
   Genes: A13I_RS10775
   MetaNetX MNXR81680

15. amidase (AMID5), EC 3.5.1.4
   Acrylamide + H2O -> acrylate + Ammonium  (cytosol)
   Genes: A13I_RS10775
   MetaNetX MNXR81681

16. Arginine deiminase (ARGDA), EC 3.5.3.6
   L-arginine + H2O -> L-citrulline + Ammonium  (cytosol)
   Genes: (A13I_RS12565 or WP_001314369.1) or (A13I_RS12565 or WP_001314369.1)
   MetaNetX MNXR81722

17. arginine decarboxylase (ARGDC), EC 4.1.1.19
   L-arginine + H+ -> agmatinium(2+) + CO2  (cytosol)
   Genes: A13I_RS13865 or A13I_RS20610 or (WP_001295380.1 or WP_000978666.1)
   MetaNetX MNXR778

18. agmatinase (AGMT), EC 3.5.3.11
   agmatinium(2+) + H2O -> Putrescine + Urea  (cytosol)
   Genes: WP_000105562.1 or A13I_RS20620
   MetaNetX MNXR558

19. Spermidine:putrescine 4-aminobutyltransferase (PSCNABT)
   Putrescine + Spermidine <-> trimethylenediaminium + Homospermidine  (cytosol)
   Genes: WP_000197205.1 or A13I_RS14900

20. Putrescine:putrescine 4-aminobutyltransferase (ammonia-forming) (PTRCABT)
   2 Putrescine <-> Homospermidine + Ammonium  (cytosol)
   Genes: A13I_RS14900 or WP_000197205.1

21. Putrescine Transaminase (PTRCTA), EC 2.6.1.29
   2-Oxoglutarate + Putrescine -> 4-Aminobutanal + L-glutamate  (cytosol)
   Genes: WP_001297164.1 or A13I_RS19100
   MetaNetX MNXR32288

22. Arginine racemase (ARGR)
   L-arginine <-> D-arginine  (cytosol)
   Genes: A13I_RS23250 or A13I_RS15310

23. Arginine succinyltransferase (AST), EC 2.3.1.109
   L-arginine + Succinyl-CoA -> CoA + H+ + N2-Succinyl-L-arginine  (cytosol)
   Genes: A13I_RS02950 or WP_000989442.1
   MetaNetX MNXR879

24. Succinylarginine dihydrolase (SADH), EC 2.6.1.69
   2 H2O + 2 H+ + N2-Succinyl-L-arginine -> CO2 + 2 Ammonium + N2-Succinyl-L-ornithine  (cytosol)
   Genes: (A13I_RS02960 or WP_016238058.1) or (WP_001314369.1 or A13I_RS12565)
   MetaNetX MNXR84149

25. Succinylornithine transaminase (SOTA), EC 2.6.1.81
   2-Oxoglutarate + N2-Succinyl-L-ornithine -> L-glutamate + N2-Succinyl-L-glutamate 5-semialdehyde  (cytosol)
   Genes: A13I_RS02945
   MetaNetX MNXR32423

26. Succinylglutamic semialdehyde dehydrogenase (SGSAD), EC 1.2.1.71
   H2O + NAD+ + N2-Succinyl-L-glutamate 5-semialdehyde -> 2 H+ + NADH + N2-Succinyl-L-glutamate  (cytosol)
   Genes: A13I_RS02955
   MetaNetX MNXR4831

27. Succinylglutamate desuccinylase (SGDS), EC 3.5.1.96
   H2O + N2-Succinyl-L-glutamate -> L-glutamate + Succinate  (cytosol)
   Genes: (A13I_RS02965 or WP_000368521.1) or (WP_000368521.1 or A13I_RS02965)
   MetaNetX MNXR32394

28. Carbamate kinase (CBMKr), EC 2.7.2.2
   ATP + CO2 + Ammonium <-> ADP + Carbamoyl phosphate + 2 H+  (cytosol)
   Genes: WP_000037984.1 or WP_000855373.1 or A13I_RS09590 or A13I_RS12570 or WP_000240544.1 or WP_000428627.1 or A13I_RS15440
   MetaNetX MNXR81878

29. N-acetylornithine carbamoyltransferase (ACOCT), EC 2.1.3.9
   N(2)-acetyl-L-ornithine + Carbamoyl phosphate -> N-Acetyl-L-citrulline + phosphate  (cytosol)
   Genes: WP_000098601.1 or A13I_RS15465 or WP_000087312.1 or A13I_RS20630 or A13I_RS22780 or WP_016237603.1
   MetaNetX MNXR8742

30. Creatinine iminohydrolase (CRTNIH)
   creatinine + H2O + H+ <-> N-Methylhydantoin + Ammonium  (cytosol)
   Genes: WP_001176294.1 or A13I_RS04990

31. L-Erythro-4-Hydroxyglutamate:2-Oxoglutarate Aminotransferase (EHGLAT), EC 2.6.1.1
   2-Oxoglutarate + erythro-4-hydroxy-L-glutamate(1-) -> 4-hydroxy-2-oxoglutarate(2-) + L-glutamate  (cytosol)
   Genes: A13I_RS07355 or WP_000462681.1
   MetaNetX MNXR33771

32. 2-dehydro-3-deoxy-phosphogluconate aldolase (DDPGA), EC 4.1.2.14
   4-hydroxy-2-oxoglutarate(2-) <-> glyoxylate + Pyruvate  (cytosol)
   Genes: (A13I_RS02475 and A13I_RS02475) or A13I_RS02475
   MetaNetX MNXR1487

33. gamma-glutamyl-gamma aminobutyric acid dehydrogenase (GGGABADr), EC 1.2.1.-
   gamma-glutamyl-gamma-butyraldehyde + H2O + NADP+ <-> gamma-glutamyl-gamma aminobutyric acid + 2 H+ + NADPH  (cytosol)
   Genes: A13I_RS17380 or WP_001289165.1 or WP_000799949.1
   MetaNetX MNXR2598

34. Gamma-glutamyl-gamma aminobutyric acid dehydrogenase, NAD (GGGABARr), EC 1.2.1.-
   gamma-glutamyl-gamma-butyraldehyde + H2O + NAD+ <-> gamma-glutamyl-gamma aminobutyric acid + 2 H+ + NADH  (cytosol)
   Genes: WP_000799949.1 or WP_001289165.1 or A13I_RS17380
   MetaNetX MNXR85589

35. S-Adenosyl-L-methionine:[myelin-basic-protein]-arginine N-omega methyltransferase (MBPAOMT)
   S-Adenosyl-L-methionine + [Myeline basic protein] L-arginine <-> S-Adenosyl-L-homocysteine + H+ + [Myeline basic protein] N(omega)-methyl-L-arginine  (cytosol)
   Genes: WP_000096035.1

36. methylthioadenosine nucleosidase (MTAN), EC 3.2.2.16
   5-Methylthioadenosine + H2O -> 5-Methylthio-D-ribose + Adenine  (cytosol)
   Genes: A13I_RS11180 and A13I_RS11180
   MetaNetX MNXR3638

37. L-ProlineNADP+ 5-oxidoreductase (P5CRyr), EC 1.5.1.2
   NADP+ + L-proline <-> 1-Pyrroline-5-carboxylate + 2 H+ + NADPH  (cytosol)
   Genes: A13I_RS10225 or WP_012601348.1
   MetaNetX MNXR7299

38. L-ProlineNAD+ 5-Oxidoreductase (PRO1x), EC 1.5.1.2, 1.5.99.8
   NAD+ + L-proline -> 1-Pyrroline-5-carboxylate + 2 H+ + NADH  (cytosol)
   Genes: WP_012601348.1 or A13I_RS10225
   Rhea 14108; KEGG R01248; MetaNetX MNXR102303

39. Proline Dehydrogenase (PROD2), EC 1.5.-.-, 1.5.99.8
   FAD + L-proline -> 1-Pyrroline-5-carboxylate + FADH2 + H+  (cytosol)
   Genes: A13I_RS06550
   KEGG R10507; MetaNetX MNXR103187

40. Proline dehydrogenase (trans-4-Hydroxy-L-proline) (PROD3), EC 1.5.99.8
   trans-4-hydroxy-L-proline + FAD <-> L-1-Pyrroline-3-hydroxy-5-carboxylate + FADH2 + H+  (cytosol)
   Genes: A13I_RS06550
   MetaNetX MNXR85051

41. Glutathionylspermidine amidase (GSPMDA), EC 3.5.1.78
   Glutathionylspermidine + H2O -> Reduced glutathione + Spermidine  (cytosol)
   Genes: A13I_RS19570
   MetaNetX MNXR2822

42. Glutathionylspermidine synthetase (GSPMDS), EC 6.3.1.8
   ATP + Reduced glutathione + Spermidine -> ADP + Glutathionylspermidine + H+ + phosphate  (cytosol)
   Genes: A13I_RS19570
   MetaNetX MNXR2823

43. Spermidine acetyltransferase (SPMDAT1), EC 2.3.1.57
   Acetyl-CoA + Spermidine -> N(1)-acetylspermidinium(2+) + CoA + H+  (cytosol)
   Genes: WP_001138584.1 or A13I_RS04035
   MetaNetX MNXR104491

44. Spermidine acetyltransferase (N8) (SPMDAT2), EC 2.3.1.57, 2.6.1.29
   Acetyl-CoA + Spermidine -> CoA + H+ + N(8)-acetylspermidinium(2+)  (cytosol)
   Genes: WP_001138584.1 or A13I_RS04035
   MetaNetX MNXR104492

Genes: A13I_RS10090, WP_000069181.1, A13I_RS10410, A13I_RS14780, WP_001314334.1, WP_000098601.1, A13I_RS15465, WP_000087312.1, A13I_RS20630, A13I_RS22780, WP_016237603.1, 1181732.3.2083_7.peg, A13I_RS11380, WP_000105562.1, A13I_RS20620, A13I_RS08925, A13I_RS08930, A13I_RS10775, A13I_RS08390, A13I_RS14840, A13I_RS11945, A13I_RS22785, A13I_RS12565, WP_001314369.1, A13I_RS13865, A13I_RS20610, WP_001295380.1, WP_000978666.1, A13I_RS23250, A13I_RS15310, A13I_RS02950, WP_000989442.1, WP_000037984.1, WP_000855373.1, A13I_RS09590, A13I_RS12570, WP_000240544.1, WP_000428627.1, A13I_RS15440, WP_001176294.1, A13I_RS04990, A13I_RS02475, A13I_RS07355, WP_000462681.1, 1181732.3.2968.peg, A13I_RS17380, WP_001289165.1, WP_000799949.1, 1181732.3.2967.peg, A13I_RS19570, WP_000096035.1, A13I_RS11180, 1181732.3.2082_17.peg, A13I_RS10225, WP_012601348.1, A13I_RS06550, WP_000197205.1, A13I_RS14900, WP_001297164.1, A13I_RS19100, A13I_RS02960, WP_016238058.1, A13I_RS02965, WP_000368521.1, A13I_RS02955, A13I_RS02945, WP_001138584.1, A13I_RS04035